Butanoate metabolism in Acinetobacter nosocomialis NIPH 2119
Subsystem of AGORA2 Acinetobacter nosocomialis NIPH 2119, a genome-scale metabolic model of Acinetobacter nosocomialis NIPH 2119, version 2.01. It holds 11 reactions and 22 genes.

- (S)-3-hydroxybutanoyl-CoA(4-) ⇌ (R)-3-hydroxybutanoyl-CoA(4-) in the cytosol. (S)-3-Hydroxybutanoyl-coa[c] 3-epimerase (EC 5.1.2.3), encoded by F984_RS16785 or F984_RS21315. MetaNetX MNXR6494.
- Acetoacetyl-CoA + Acetate ⇌ Acetoacetate + Acetyl-CoA in the cytosol. Acetyl-CoA:acetoacetyl-CoA transferase, reversible (EC 2.8.3.8), encoded by unknown gene and F984_RS09460. MetaNetX MNXR340.
- (R)-Acetoin + Coenzyme A + Nicotinamide adenine dinucleotide ⇌ Acetaldehyde + Acetyl-CoA + proton + Nicotinamide adenine dinucleotide - reduced in the cytosol. acetoin dehydrogenase complex (EC 2.3.1.190), encoded by F984_RS09610 and F984_RS09620 and F984_RS09605 and F984_RS09615. MetaNetX MNXR9077.
- Acetate + Butanoyl-CoA ⇌ Acetyl-CoA + Butyrate in the cytosol. Acetyl-CoA:butyrate-CoA transferase, reversible (EC 2.8.3.8), encoded by unknown gene and F984_RS09460. MetaNetX MNXR980.
- proton + trans-Hex-2-enoyl-CoA + Nicotinamide adenine dinucleotide - reduced ⇌ Hexanoyl-CoA (n-C6:0CoA) + Nicotinamide adenine dinucleotide in the cytosol. acyl-CoA dehydrogenase (hexanoyl-CoA) (EC 1.3.8.1), encoded by F984_RS05680 or F984_RS20500 or F984_RS17670 or F984_RS08585. MetaNetX MNXR413.
- R R 2 3 Butanediol + Nicotinamide adenine dinucleotide ⇌ (R)-Acetoin + proton + Nicotinamide adenine dinucleotide - reduced in the cytosol. R R butanediol dehydrogenase (EC 1.1.1.4), encoded by F984_RS09595. MetaNetX MNXR79587.
- Hydroxymethylglutaryl-CoA → Acetoacetate + Acetyl-CoA in the cytosol. Hydroxymethylglutaryl-CoA lyase (EC 4.1.3.4), encoded by F984_RS11265. MetaNetX MNXR2984.
- D-Malate + Nicotinamide adenine dinucleotide → Carbon dioxide + Nicotinamide adenine dinucleotide - reduced + Pyruvate in the cytosol. malate decarboxylating oxidoreductase (decarboxylating) (EC 1.1.1.83), encoded by F984_RS14160 and F984_RS14160. MetaNetX MNXR3382.
- (S,S)-2,3-Butanediol + Nicotinamide adenine dinucleotide ⇌ (S)-Acetoin + proton + Nicotinamide adenine dinucleotide - reduced in the cytosol. (S,S)-Butane-2,3-diol:NAD+ oxidoreductase (EC 1.1.1.76), encoded by F984_RS09595 or F984_RS09600. MetaNetX MNXR7182.
- crotonoyl-CoA(4-) + proton + Nicotinamide adenine dinucleotide - reduced ⇌ Butanoyl-CoA + Nicotinamide adenine dinucleotide in the cytosol. acyl-CoA dehydrogenase (butanoyl-CoA) (EC 1.3.8.1), encoded by (F984_RS08585 or F984_RS20500 or F984_RS17670 or F984_RS05680) or (F984_RS12845 or F984_RS20740 or F984_RS06005 or F984_RS06790 or F984_RS17710 or F984_RS11315). MetaNetX MNXR410.
- Butanoyl-CoA + Flavin adenine dinucleotide oxidized → crotonoyl-CoA(4-) + Flavin adenine dinucleotide reduced in the cytosol. acyl-CoA dehydrogenase (butanoyl-CoA), encoded by F984_RS11245.

Genes: F984_RS16785, F984_RS21315, F984_RS09460, F984_RS08585, F984_RS20500, F984_RS17670, F984_RS05680, F984_RS12845, F984_RS20740, F984_RS06005, F984_RS06790, F984_RS17710, F984_RS11315, F984_RS11245, F984_RS09610, F984_RS09620, F984_RS09605, F984_RS09615, F984_RS09595, F984_RS11265, F984_RS14160, F984_RS09600